One subsystem of AGORA2 Pseudomonas sp HPB0071, a genome-scale metabolic model of Pseudomonas sp HPB0071, version 2.01: 23 reactions and 29 genes.
Reactions are grouped by the subsystem they have in other AGORA2 strains.

1. Deoxyribokinase, EC 2.7.1.15
   ATP + 2-deoxy-D-ribose → 2-deoxy-D-ribose 5-phosphate(2-) + ADP + H+  (cytoplasm)
   Genes: HMPREF1487_RS02680 or HMPREF1487_RS05970
   Rhea 30874; KEGG R02750; MetaNetX MNXR97781

2. 2-Deoxy-D-ribose-5-phosphate acetaldehyde-lyase, EC 4.1.2.4
   2-deoxy-D-ribose 5-phosphate(2-) ⇌ Acetaldehyde + Glyceraldehyde 3-phosphate  (cytoplasm)
   Genes: HMPREF1487_RS21380
   MetaNetX MNXR50871

3. 2-dehydro-3-deoxy-D-gluconate-6-phosphate, EC 4.1.2.14
   2-Dehydro-3-deoxy-D-gluconate 6-phosphate ⇌ Glyceraldehyde 3-phosphate + Pyruvate  (cytoplasm)
   Genes: HMPREF1487_RS19495
   MetaNetX MNXR55318

4. Transaldolase, EC 2.2.1.2
   Glyceraldehyde 3-phosphate + Sedoheptulose 7-phosphate ⇌ D-Erythrose 4-phosphate + D-Fructose 6-phosphate  (cytoplasm)
   Genes: HMPREF1487_RS05700 or HMPREF1487_RS01730
   KEGG R01827; MetaNetX MNXR104715

5. Sedoheptulose 1,7-bisphosphate D-glyceraldehyde-3-phosphate-lyase, EC 4.1.2.13
   Sedoheptulose 1,7-bisphosphate ⇌ Dihydroxyacetone phosphate + D-Erythrose 4-phosphate  (cytoplasm)
   Genes: HMPREF1487_RS07870
   MetaNetX MNXR2186

6. Transketolase, EC 2.2.1.1
   D-Erythrose 4-phosphate + D-xylulose 5-phosphate(2-) ⇌ D-Fructose 6-phosphate + Glyceraldehyde 3-phosphate  (cytoplasm)
   Genes: HMPREF1487_RS07885 or HMPREF1487_RS05695 or HMPREF1487_RS22590 or HMPREF1487_RS22585
   KEGG R01830; MetaNetX MNXR104869

7. Transketolase, EC 2.2.1.1
   alpha-D-Ribose 5-phosphate + D-xylulose 5-phosphate(2-) ⇌ Glyceraldehyde 3-phosphate + Sedoheptulose 7-phosphate  (cytoplasm)
   Genes: HMPREF1487_RS05695 or HMPREF1487_RS07885 or HMPREF1487_RS22590 or HMPREF1487_RS22585
   MetaNetX MNXR104868

8. Glucose 6-Phosphate Dehydrogenase, EC 1.1.1.363, 1.1.1.49
   D-Glucose 6-phosphate + NADP+ ⇌ 6-phospho-D-glucono-1,5-lactone + H+ + NADPH  (cytoplasm)
   Genes: HMPREF1487_RS19505
   Rhea 15844; KEGG R00835; MetaNetX MNXR99907

9. 6-Phosphogluconolactonase, EC 3.1.1.31
   6-phospho-D-glucono-1,5-lactone + H2O → 6-Phospho-D-gluconate + H+  (cytoplasm)
   Genes: HMPREF1487_RS19500
   Rhea 12559; KEGG R02035; MetaNetX MNXR102539

10. 6-phosphogluconate dehydratase, EC 4.2.1.12
   6-Phospho-D-gluconate → 2-Dehydro-3-deoxy-D-gluconate 6-phosphate + H2O  (cytoplasm)
   Genes: HMPREF1487_RS19565
   MetaNetX MNXR1874

11. Phosphogluconate Dehydrogenase, EC 1.1.1.351, 1.1.1.44
   6-Phospho-D-gluconate + NADP+ → CO2 + NADPH + D-ribulose 5-phosphate(2-)  (cytoplasm)
   Genes: HMPREF1487_RS05705 or HMPREF1487_RS05705
   Rhea 10119; KEGG R01528; MetaNetX MNXR100389

12. Ribulose 5-Phosphate 3-Epimerase, EC 5.1.3.1
   D-ribulose 5-phosphate(2-) ⇌ D-xylulose 5-phosphate(2-)  (cytoplasm)
   Genes: HMPREF1487_RS07220
   KEGG R01529; MetaNetX MNXR104083

13. Ribose-5-Phosphate Isomerase, EC 5.3.1.6
   alpha-D-Ribose 5-phosphate ⇌ D-ribulose 5-phosphate(2-)  (cytoplasm)
   Genes: HMPREF1487_RS12325
   MetaNetX MNXR104084

14. phosphogluconate dehydrogenase, NAD-dependent
   6-Phospho-D-gluconate + NAD+ → CO2 + NADH + D-ribulose 5-phosphate(2-)  (cytoplasm)
   Genes: HMPREF1487_RS05705
   MetaNetX MNXR22552

15. Glucose dehydrogenase (ubiquinone-8 as acceptor), periplasmatic
   D-glucose [periplasm] + H2O [periplasm] + Ubiquinone-8 [cytoplasm] → D-gluconate [periplasm] + H+ [periplasm] + Ubiquinol-8 [cytoplasm]

16. beta-D-Glucose:NAD+ 1-oxoreductase, EC 1.1.1.47
   beta D-glucose + NAD+ ⇌ Gluconolactone + H+ + NADH  (cytoplasm)
   Genes: HMPREF1487_RS13125
   MetaNetX MNXR14840

17. D-Glucono-1,5-lactone lactonohydrolase, EC 3.1.1.17
   Gluconolactone + H2O ⇌ D-gluconate + H+  (cytoplasm)
   Genes: HMPREF1487_RS06185 or HMPREF1487_RS05830 or HMPREF1487_RS18145
   MetaNetX MNXR5689

18. gluconate 2-dehydrogenase (acceptor), EC 1.1.99.3
   FAD + D-gluconate → 2-Dehydro-D-gluconate + FADH2  (cytoplasm)
   Genes: HMPREF1487_RS10520 or HMPREF1487_RS10525 or HMPREF1487_RS10515
   MetaNetX MNXR82947

19. gluconokinase, EC 2.7.1.12
   ATP + D-gluconate → 6-Phospho-D-gluconate + ADP + H+  (cytoplasm)
   Genes: HMPREF1487_RS13235 or HMPREF1487_RS22615 or HMPREF1487_RS06630
   Rhea 19436; KEGG R01737; MetaNetX MNXR100390

20. beta-D-Glucose:NADP+ 1-oxoreductase, EC 1.1.1.47
   beta D-glucose + NADP+ ⇌ Gluconolactone + H+ + NADPH  (cytoplasm)
   Genes: HMPREF1487_RS13125
   MetaNetX MNXR6068

21. Ribokinase, EC 2.7.1.15
   ATP + D-ribose → ADP + H+ + alpha-D-Ribose 5-phosphate  (cytoplasm)
   Genes: HMPREF1487_RS05970 or HMPREF1487_RS02680
   MetaNetX MNXR103431

22. Phosphoribosylpyrophosphate Synthetase, EC 2.7.6.1
   ATP + alpha-D-Ribose 5-phosphate ⇌ AMP + H+ + 5-Phospho-alpha-D-ribose 1-diphosphate  (cytoplasm)
   Genes: HMPREF1487_RS05550
   MetaNetX MNXR103215

23. Xylulokinase, EC 2.7.1.17
   ATP + D-xylulose → ADP + H+ + D-xylulose 5-phosphate(2-)  (cytoplasm)
   Genes: HMPREF1487_RS17335
   KEGG R01639; MetaNetX MNXR105255

Genes: HMPREF1487_RS10520, HMPREF1487_RS10525, HMPREF1487_RS10515, HMPREF1487_RS02680, HMPREF1487_RS05970, HMPREF1487_RS21380, HMPREF1487_RS19495, HMPREF1487_RS19565, HMPREF1487_RS07870, HMPREF1487_RS06185, HMPREF1487_RS05830, HMPREF1487_RS18145, HMPREF1487_RS19505, HMPREF1487_RS05705, HMPREF1487_RS13235, HMPREF1487_RS22615, HMPREF1487_RS06630, HMPREF1487_RS13125, HMPREF1487_RS19500, HMPREF1487_RS05550, HMPREF1487_RS07220, HMPREF1487_RS12325, HMPREF1487_RS05700, HMPREF1487_RS01730, HMPREF1487_RS05695, HMPREF1487_RS07885, HMPREF1487_RS22590, HMPREF1487_RS22585, HMPREF1487_RS17335

Subsystem: Pentose phosphate pathway